Path2Models BMID000000142521: Glycerolipid metabolism
Organism: Corynebacterium glutamicum (strain ATCC 13032 / DSM 20300 / JCM 1318 / LMG 3730 / NCIMB 10025)
12 reactions and 21 genes.
The model assigns no subsystems; reactions are grouped by the KEGG pathway of their KEGG reaction, so a group may be only a fragment of its pathway. Arrows are two-way because the pipeline did not curate directions.

1. ATP:(R)-glycerate 3-phosphotransferase, EC 2.7.1.31
   H(+) + 3-phospho-D-glycerate + ADP <-> D-glycerate + ATP  (intracellular)
   Genes: cg2282 or MetaCyc_GJDM_2054_MONOMER

2. D-Glyceraldehyde:NAD+ oxidoreductase, EC 1.2.1.3
   H2O + D-glyceraldehyde + NAD(+) <-> 2 H(+) + NADH(2-) + D-glycerate  (intracellular)
   Genes: cg2953 or cg3096 or MetaCyc_GJDM_546_MONOMER or MetaCyc_GJDM_2657_MONOMER or MetaCyc_GJDM_2777_MONOMER

3. triacylglycerol acylhydrolase, EC 3.1.1.3, 3.1.1.34, 3.1.1.79
   H2O + a triacylglycerol <-> H(+) + 1,2-diacyl-sn-glycerol + fatty acid anion  (intracellular)
   Genes: cg0109 or cg0110 or cg1320 or cg1676 or MetaCyc_GJDM_88_MONOMER or MetaCyc_GJDM_89_MONOMER

4. 1,2-diacyl-sn-glycerol acylhydrolase, EC 3.1.1.-, 3.1.1.3, 3.1.1.79
   H2O + 1,2-diacyl-sn-glycerol <-> H(+) + a monoacylglycerol + fatty acid anion  (intracellular)
   Genes: cg0109 or cg0110 or cg1320 or cg1676

5. 1-acylglycerol acylhydrolase, EC 3.1.1.23, 3.1.1.79
   H2O + a monoacylglycerol <-> H(+) + fatty acid anion + alditol  (intracellular)

6. ATP:glycerol 3-phosphotransferase, EC 2.7.1.30
   H(+) + sn-glycerol 3-phosphate(2-) + ADP <-> ATP + alditol  (intracellular)
   Genes: cg3198 or MetaCyc_GJDM_2870_MONOMER

7. Glycerol:NADP+ oxidoreductase, EC 1.1.1.1, 1.1.1.2, 1.1.1.21, 1.1.1.72
   H(+) + D-glyceraldehyde + NADPH <-> NADP(+) + alditol  (intracellular)
   Genes: cg0400

8. sn-glycerol-3-phosphate phosphohydrolase, EC 3.1.3.21
   H2O + sn-glycerol 3-phosphate(2-) <-> alditol + phosphate  (intracellular)
   Genes: cg3198

9. acyl-CoA:1,2-diacyl-sn-glycerol O-acyltransferase, EC 2.3.1.20
   CoA + a triacylglycerol <-> acyl-CoA + 1,2-diacyl-sn-glycerol  (intracellular)
   Genes: cg0109 or cg0110 or cg1320 or cg1676

10. 1,2-diacyl-sn-glycerol 3-phosphate phosphohydrolase, EC 3.1.3.4, 3.1.3.81
   1,2-diacyl-sn-glycerol + phosphate <-> a 1,2-diacylglycerol-3-phosphate + H2O  (intracellular)
   Genes: MetaCyc_GJDM_2862_MONOMER or MetaCyc_GJDM_2865_MONOMER

11. acyl-CoA:1-acyl-sn-glycerol-3-phosphate 2-O-acyltransferase, EC 2.3.1.51
   a 1,2-diacylglycerol-3-phosphate + CoA <-> 1-acyl-sn-glycerol 3-phosphate + acyl-CoA  (intracellular)
   Genes: cg2398 or MetaCyc_GJDM_2872_MONOMER or MetaCyc_GJDM_2158_MONOMER

12. acyl-CoA:sn-glycerol-3-phosphate 1-O-acyltransferase, EC 2.3.1.15
   CoA + 1-acyl-sn-glycerol 3-phosphate <-> acyl-CoA + sn-glycerol 3-phosphate(2-)  (intracellular)

Genes: cg2282, MetaCyc_GJDM_2054_MONOMER, cg0109, cg0110, cg1320, cg1676, MetaCyc_GJDM_88_MONOMER, MetaCyc_GJDM_89_MONOMER, cg2398, MetaCyc_GJDM_2872_MONOMER, MetaCyc_GJDM_2158_MONOMER, cg3198, MetaCyc_GJDM_2870_MONOMER, cg2953, cg3096, MetaCyc_GJDM_546_MONOMER, MetaCyc_GJDM_2657_MONOMER, MetaCyc_GJDM_2777_MONOMER, cg0400, MetaCyc_GJDM_2862_MONOMER, MetaCyc_GJDM_2865_MONOMER